A KEGG organism pathway
Organism: Flavobacterium sp. YJ01 (Prokaryotes > Bacteria > Bacteroidota > Flavobacterium)
Genes are placed on KEGG's reference pathway by orthology. The organism may not use every step.
Only part of this genome's gene assignments is listed here.

[Genes]
* ligA (P0R33_02890): DNA ligase (NAD+) [K01972; EC 6.5.1.2]
* polA (P0R33_09710): DNA polymerase I [K02335; EC 2.7.7.7]
* mutY (P0R33_10130): A/G-specific adenine glycosylase [K03575; EC 3.2.2.31]
* recJ (P0R33_14575): single-stranded-DNA-specific exonuclease [K07462; EC 3.1.-.-]

Name of this pathway: Base excision repair - Flavobacterium sp. YJ01
KEGG pathway fly03410
Class: Genetic Information Processing > Replication and repair
